JX_bin_7_pep (JianfengLiu1/Biohydrogen_GEMs_iMeta): genome-scale metabolic model of an organism or community that the file does not name
File JX_bin_7_pep.xml in the GitHub repository JianfengLiu1/Biohydrogen_GEMs_iMeta.

The model has 1081 reactions, 775 metabolites and 370 genes. Metabolites by compartment: cytosol 558, extracellular space 154, periplasm 63.
The model file names no subsystems; reactions are grouped by the subsystem or pathway that their identifiers have in BiGG, VMH, KEGG or MetaCyc, so a group may be only a fragment of its pathway.

Subsystems (reactions, genes):
- Exchange and demand reactions: 156, 0
- Transport: 89, 67
- Nucleotide Salvage Pathway: 60, 28
- Alternate Carbon Metabolism: 57, 46
- Cofactor and Prosthetic Group Biosynthesis: 57, 25
- Cell Envelope Biosynthesis: 41, 18
- Transport, Inner Membrane: 36, 26
- Glycerophospholipid metabolism: 36, 9
- Amino Acid Metabolism: 29, 3
- Transport, extracellular: 28, 15
- Purine and Pyrimidine Biosynthesis: 23, 13
- Glycolysis / Gluconeogenesis: 21, 23
- Pyrimidine metabolism: 20, 5
- Transport, Outer Membrane Porin: 18, 0
- Arginine and proline metabolism: 18, 9
- Tyrosine, Tryptophan, and Phenylalanine Metabolism: 17, 11
- Valine, leucine, and isoleucine metabolism: 16, 12
- Butanoate metabolism: 14, 6
- Threonine and Lysine Metabolism: 14, 7
- Reactions with no subsystem: 13, 7
- Pentose phosphate pathway: 13, 13
- Pyruvate metabolism: 12, 18
- Methionine Metabolism: 12, 6
- Inorganic Ion Transport and Metabolism: 12, 7
- ATP-driven transport: 11, 14
- Histidine metabolism: 11, 7
- Nucleotide Metabolism: 9, 3
- Cofactor and Prosthetic Group Metabolism: 9, 5
- Folate Metabolism: 8, 7
- Metabolite Repair: 8, 2
- Citric Acid Cycle: 7, 6
- Purine metabolism: 7, 3
- Alanine and Aspartate Metabolism: 7, 8
- Fatty Acid Metabolism: 7, 0
- Glycine and Serine Metabolism: 7, 6
- Transport of unknown mechanism: 6, 0
- Oxidative Phosphorylation: 6, 6
- Starch and sucrose metabolism: 6, 2
- Membrane Lipid Metabolism: 5, 3
- Murein Biosynthesis: 5, 5
- Murein Recycling: 5, 1
- Stickland Reaction: 5, 3
- Aromatic Compound degradation: 5, 0
- Fructose and mannose metabolism: 5, 4
- Amino acids and related molecules: 5, 4
- Fatty acid activation: 5, 3
- Glutamate metabolism: 5, 6
- Vitamins and Cofactor Biosynthesis: 4, 0
- Propanoate metabolism: 4, 2
- Glycine, serine and threonine metabolism: 4, 3
- Galactose metabolism: 4, 4
- Fatty acid synthesis: 4, 6
- Secondary transporters: 4, 3
- Phosphonate and phosphate metabolism: 4, 1
- Nucleotides: 3, 1
- Cysteine Metabolism: 3, 3
- Terpenoid backbone biosynthesis: 3, 3
- Anaplerotic Reactions: 3, 2
- PHAs Metabolism: 2, 0
- Riboflavin metabolism: 2, 0
- Glycerolipid metabolism: 2, 3
- Methylglyoxal Metabolism: 2, 3
- Ubiquinone and other terpenoid-quinone biosynthesis: 2, 0
- Nicotinate and nicotinamide metabolism: 2, 1
- Phenylalanine, tyrosine and tryptophan biosynthesis: 2, 0
- One carbon pool by folate: 2, 1
- Glutathione metabolism: 2, 0
- Amino acid metabolism: Valine, Leucine and Isoleucine biosynthesis: 2, 1
- Channel-type facilitator: 2, 5
- Carbohydrates and related molecules: 2, 1
- Redox Metabolism: 2, 1
- Membrane bioenergetics: 2, 1
- NAD Metabolism: 2, 1
- Biomass and maintenance functions: 2, 1
- Nitrogen metabolism: 2, 0
- Valine, leucine and isoleucine degradation: 2, 1
- Thiamine metabolism: 2, 1
- Folate biosynthesis: 2, 0
- Central Metabolism: 1, 1
- Aromatic Acid Breakdown: 1, 1
- Pentose and glucuronate interconversions: 1, 1
- Alternate Carbon, Butanediol Metabolism: 1, 2
- Purine metabolism (De novo): 1, 0
- Alternate Carbon and Nitrogen source, Amines and Polyamines Metabolism: 1, 0
- ROS Detoxification: 1, 1
- Cell Envelope Biosynthesis, Cellulose Metabolism: 1, 0
- Transport, Outer Membrane: 1, 0
- Lysine biosynthesis: 1, 1
- Pyrimidine Biosynthesis: 1, 0
- Pyrimidine metabolism (De novo): 1, 0
- Alternate Carbon and Nitrogen source, D Amino acids Metabolism: 1, 0
- Fatty Acid Degradation: 1, 2
- Formaldehyde Metabolism: 1, 0
- Sulfur metabolism: 1, 0
- Iron uptake and metabolism: 1, 0
- Cholesterol metabolism: 1, 2
- Calvin cycle/Pentose phosphate pathway: 1, 0
- Teichoic acid biosynthesis: 1, 1
- Lipids: 1, 5
- Fatty acid elongation: 1, 4
- Lipid Metabolism: 1, 1
- Oxidoreduction of electron transfer metabolites: 1, 3
- Other: 1, 0
- TCA cycle: 1, 1
- Nucleotides and nucleic acids: 1, 1
- Tryptophan metabolism: 1, 2
- Aminosugar metabolism: 1, 1
- Cell Wall/Membrane/Envelope Metabolism: 1, 1
- Amino sugar and nucleotide sugar metabolism: 1, 0
- Wood Ljungadhl Pathway: 1, 0
- Arginine and proline metabolism;Urea cycle and metabolism of amino groups: 1, 0
- Cofactor and Prosthetic Group Biosynthesis, Thiamine Metabolism: 1, 0
- Intracellular demand: 1, 0

Biomass reaction Biomass reaction: 0.000223 10-Formyltetrahydrofolate + 0.513689 L-Alanine + 0.000223 S-Adenosyl-L-methionine + 0.295792 L-Arginine + 0.241055 L-Asparagine + 0.241055 L-Aspartate + 54.1248 ATP + 0.005205 Calcium + 0.005205 Chloride + 0.000576 Coenzyme A + 0.0001 Co2+ + 0.133508 CTP + 0.000709 Copper + 0.09158 L-Cysteine + 0.026166 DATP + 0.027017 DCTP + 0.027017 DGTP + 0.026166 DTTP + 0.000223 Flavin adenine dinucleotide oxidized + 0.006715 Fe2+ + 0.007808 Iron (Fe3+) + 0.26316 L-Glutamine + 0.26316 L-Glutamate + 0.612638 Glycine + 0.215096 GTP + 48.6015 H2O + 0.094738 L-Histidine + 0.290529 L-Isoleucine + 0.195193 Potassium + 0.450531 L-Leucine + 0.343161 L-Lysine + 0.153686 L-Methionine + 0.008675 Magnesium + 0.000223 5,10-Methylenetetrahydrofolate + 0.000691 Manganese + 0.0001 Menaquinol 8 + 0.001831 Nicotinamide adenine dinucleotide + 0.000447 Nicotinamide adenine dinucleotide phosphate + 0.185265 L-Phenylalanine + 0.221055 L-Proline + 0.000223 Pyridoxal 5'-phosphate + 0.000223 Riboflavin C17H20N4O6 + 0.215792 L-Serine + 0.004338 Sulfate + 0.000223 5,6,7,8-Tetrahydrofolate + 0.000223 Thiamine diphosphate + 0.253687 L-Threonine + 0.056843 L-Tryptophan + 0.137896 L-Tyrosine + 0.1 Undecaprenyl-diphospho-N-acetylmuramoyl-(N-acetylglucosamine)-L-ala-D-glu-meso-2,6-diaminopimeloyl-D-ala-D-ala + 0.144104 UTP + 0.423162 L-Valine + 0.000341 Zinc => 53.95 ADP + 53.95 H+ + 53.9457 Phosphate + 0.773903 Diphosphate